One subsystem of Methylacidiphylum fumariolicum Pic - GEMv1.0.2 (asaldivar93/teaching_m_models), a genome-scale metabolic model of an organism or community that the file does not name: 9 reactions and 4 genes.
The model file names no subsystems; reactions are grouped by the subsystem or pathway that their identifiers have in BiGG, VMH, KEGG or MetaCyc, so a group may be only a fragment of its pathway.

- L-homoserine + succinyl-CoA → CoA + O-Succinyl-L-homoserine in the cytosol. Homoserine O-succinyltransferase (EC 2.3.1.46), no gene assigned.
- L-cysteine + O-Succinyl-L-homoserine → L-Cystathionine + H+ + succinate in the cytosol. O-succinylhomoserine lyase (L-cysteine) (EC 2.5.1.48), no gene assigned.
- L-Cystathionine + H2O → L-homocysteine + ammonium + pyruvate in the cytosol. Cystathionine b-lyase (EC 4.4.1.8), no gene assigned.
- L-homocysteine + S-adenosyl-L-methionine → S-adenosyl-L-homocysteine + L-methionine + H+ in the cytosol. Homocysteine S-methyltransferase (EC 2.1.1.10), encoded by KZZ20_RS03580.
- S-adenosyl-L-homocysteine + H2O → adenosine + L-homocysteine in the cytosol. Adenosylhomocysteinase (EC 3.3.1.1), encoded by ahcY.
- S-methyl-L-methionine + L-homocysteine → 2 L-methionine + H+ in the cytosol. Homocysteine Methyltransferase (EC 2.1.1.10), encoded by KZZ20_RS03580.
- ATP + L-methionine + H2O → diphosphate + phosphate + S-adenosyl-L-methionine in the cytosol. Methionine adenosyltransferase (EC 2.5.1.6), encoded by metK.
- L-homocysteine + 5-methyltetrahydrofolate mono-L-glutamate → L-methionine + a tetrahydrofolate in the cytosol. 5 methyltetrahydropteroyltriglutamate homocysteine S methyltransferase (EC 2.1.1.14), encoded by metE or KZZ20_RS03580.
- 5-methyltetrahydrofolate mono-L-glutamate + L-homocysteine → L-methionine + a tetrahydrofolate in the cytosol. Methionine synthase (EC 2.1.1.13), encoded by KZZ20_RS03580.

Subsystem: Methionine Metabolism